Pathway: Metabolic pathways - Thermus sp. CCB_US3_UF1 (part 5 of 7)
KEGG pathway thc01100
Organism: Thermus sp. CCB_US3_UF1 (Prokaryotes > Bacteria > Deinococcota > Thermus)
Genes are placed on KEGG's reference pathway by orthology. The organism may not use every step.

Further reactions:
  (25R)-3alpha,7alpha-Dihydroxy-5beta-cholestanoyl-CoA <=> (25S)-3alpha,7alpha-Dihydroxy-5beta-cholestanoyl-CoA (R08739, EC 5.1.99.4). Catalysed by alpha-methylacyl-CoA racemase: TCCBUS3UF1_14630.
  3-Oxo-OPC8-CoA <=> OPC6-CoA. OPC6-CoA + Acetyl-CoA <=> CoA + 3-Oxo-OPC8-CoA (R07891, EC 2.3.1.16). Catalysed by acetyl-CoA acyltransferase: TCCBUS3UF1_11720, TCCBUS3UF1_14650.
  3-Oxo-OPC6-CoA <=> OPC4-CoA. OPC4-CoA + Acetyl-CoA <=> CoA + 3-Oxo-OPC6-CoA (R07895, EC 2.3.1.16). Catalysed by acetyl-CoA acyltransferase: TCCBUS3UF1_11720, TCCBUS3UF1_14650.
  3-Oxo-OPC4-CoA <=> (+)-7-Isojasmonic acid CoA. (+)-7-Isojasmonic acid CoA + Acetyl-CoA <=> CoA + 3-Oxo-OPC4-CoA (R07899, EC 2.3.1.16). Catalysed by acetyl-CoA acyltransferase: TCCBUS3UF1_11720, TCCBUS3UF1_14650.
  (R)-(Homo)2-citrate <=> cis-(Homo)2-aconitate. (R)-(Homo)2-citrate <=> cis-(Homo)2-aconitate + H2O (R10392, EC 4.2.1.114). Catalysed by methanogen homoaconitase large subunit: TCCBUS3UF1_21070; methanogen homoaconitase small subunit: TCCBUS3UF1_21060.
  cis-(Homo)2-aconitate <=> (-)-threo-Iso(homo)2-citrate. cis-(Homo)2-aconitate + H2O <=> (-)-threo-Iso(homo)2-citrate (R10393, EC 4.2.1.114). Catalysed by methanogen homoaconitase large subunit: TCCBUS3UF1_21070; methanogen homoaconitase small subunit: TCCBUS3UF1_21060.
  (R)-(Homo)2-citrate <=> (-)-threo-Iso(homo)2-citrate (R10391, EC 4.2.1.114). Catalysed by methanogen homoaconitase large subunit: TCCBUS3UF1_21070; methanogen homoaconitase small subunit: TCCBUS3UF1_21060.
  (R)-(Homo)3-citrate <=> cis-(Homo)3-aconitate. (R)-(Homo)3-citrate <=> cis-(Homo)3-aconitate + H2O (R10395, EC 4.2.1.114). Catalysed by methanogen homoaconitase large subunit: TCCBUS3UF1_21070; methanogen homoaconitase small subunit: TCCBUS3UF1_21060.
  cis-(Homo)3-aconitate <=> (-)-threo-Iso(homo)3-citrate. cis-(Homo)3-aconitate + H2O <=> (-)-threo-Iso(homo)3-citrate (R10396, EC 4.2.1.114). Catalysed by methanogen homoaconitase large subunit: TCCBUS3UF1_21070; methanogen homoaconitase small subunit: TCCBUS3UF1_21060.
  (R)-(Homo)3-citrate <=> (-)-threo-Iso(homo)3-citrate (R10394, EC 4.2.1.114). Catalysed by methanogen homoaconitase large subunit: TCCBUS3UF1_21070; methanogen homoaconitase small subunit: TCCBUS3UF1_21060.
  (R)-3-Hydroxybutanoyl-CoA <=> Crotonoyl-CoA. (R)-3-Hydroxybutanoyl-CoA <=> Crotonoyl-CoA + H2O (R03027, EC 4.2.1.55). Catalysed by 3-hydroxybutyryl-CoA dehydratase: TCCBUS3UF1_13600.
  (2S)-Ethylmalonyl-CoA <=> (2R)-Ethylmalonyl-CoA (R09979, EC 5.1.99.1). Catalysed by methylmalonyl-CoA/ethylmalonyl-CoA epimerase: TCCBUS3UF1_4200.
  2-Oxoglutarate <=> L-Glutamate. L-Glutamate + NADP+ + H2O <=> 2-Oxoglutarate + Ammonia + NADPH + H+ (R00248, EC 1.4.1.13, 1.4.1.3). Catalysed by glutamate dehydrogenase (NAD(P)+): TCCBUS3UF1_5010, TCCBUS3UF1_5020; glutamate synthase (NADPH) large chain: TCCBUS3UF1_18400.
  D-Erythrose 4-phosphate + Glycerone phosphate <=> Sedoheptulose 1,7-bisphosphate. Sedoheptulose 1,7-bisphosphate <=> Glycerone phosphate + D-Erythrose 4-phosphate (R01829, EC 4.1.2.13). Catalysed by fructose-bisphosphate aldolase, class II: TCCBUS3UF1_20000.
  L-Methionine <=> S-Adenosyl-L-methionine. Orthophosphate + Diphosphate + S-Adenosyl-L-methionine <=> ATP + L-Methionine + H2O (R00177, EC 2.5.1.6). Catalysed by S-adenosylmethionine synthetase: TCCBUS3UF1_3610.
  5'-Methylthioadenosine <=> S-Methyl-5-thio-D-ribose 1-phosphate. 5'-Methylthioadenosine + Orthophosphate <=> Adenine + S-Methyl-5-thio-D-ribose 1-phosphate (R01402, EC 2.4.2.28). Catalysed by purine-nucleoside/S-methyl-5'-thioadenosine phosphorylase / adenosine deaminase: TCCBUS3UF1_21320.
  S-Methyl-5-thio-D-ribose 1-phosphate <=> S-Methyl-5-thio-D-ribulose 1-phosphate (R04420, EC 5.3.1.23). Catalysed by methylthioribose-1-phosphate isomerase: TCCBUS3UF1_8880.
  Cobyrinate <=> Cob(II)yrinate a,c diamide. Cobyrinate + 2 L-Glutamine + 2 ATP + 2 H2O <=> Cob(II)yrinate a,c diamide + 2 L-Glutamate + 2 ADP + 2 Orthophosphate (R05815, EC 6.3.5.11). Catalysed by cobyrinic acid a,c-diamide synthase: TCCBUS3UF1_2230.
  trans-Anhydromevalonate 5-phosphate <=> Isopentenyl phosphate. trans-Anhydromevalonate 5-phosphate <=> Isopentenyl phosphate + CO2 (R12895, EC 4.1.1.126). Catalysed by flavin prenyltransferase: TCCBUS3UF1_21110.
  5-Aminopentanoate <=> 5-Oxopentanoate. 5-Aminopentanoate + 2-Oxoglutarate <=> 5-Oxopentanoate + L-Glutamate (R02274, EC 2.6.1.48). Catalysed by 4-aminobutyrate aminotransferase / (S)-3-amino-2-methylpropionate transaminase / 5-aminovalerate transaminase: TCCBUS3UF1_12040, TCCBUS3UF1_12090.
  Glutaryl-CoA <=> Crotonoyl-CoA. Glutaryl-CoA + Electron-transferring flavoprotein <=> Crotonoyl-CoA + Reduced electron-transferring flavoprotein + CO2 (R02488, EC 1.3.8.6). Catalysed by glutaryl-CoA dehydrogenase: TCCBUS3UF1_16170.
  (1R,6R)-6-Hydroxy-2-succinylcyclohexa-2,4-diene-1-carboxylate <=> 2-Succinylbenzoate. 2-Succinylbenzoate + H2O <=> (1R,6R)-6-Hydroxy-2-succinylcyclohexa-2,4-diene-1-carboxylate (R04031, EC 4.2.1.113). Catalysed by o-succinylbenzoate synthase: TCCBUS3UF1_11600.
  1,4-Dihydroxy-2-naphthoyl-CoA <=> 1,4-Dihydroxy-2-naphthoate. 1,4-Dihydroxy-2-naphthoyl-CoA + H2O <=> 1,4-Dihydroxy-2-naphthoate + CoA (R07262, EC 3.1.2.28). Catalysed by 1,4-dihydroxy-2-naphthoyl-CoA hydrolase: TCCBUS3UF1_16480.
  L-2-Aminoadipate <=> 2-Oxoadipate. L-2-Aminoadipate + 2-Oxoglutarate <=> 2-Oxoadipate + L-Glutamate (R01939, EC 2.6.1.39). Catalysed by 2-aminoadipate transaminase: TCCBUS3UF1_7310.
  Hydrogenobyrinate <=> Hydrogenobyrinate a,c diamide. Hydrogenobyrinate + 2 L-Glutamine + 2 ATP + 2 H2O <=> Hydrogenobyrinate a,c diamide + 2 Orthophosphate + 2 L-Glutamate + 2 ADP (R05224, EC 6.3.5.9). Catalysed by cobyrinic acid a,c-diamide synthase: TCCBUS3UF1_2230.
  alpha-D-Glucose 6-phosphate <=> beta-D-Glucose 6-phosphate (R02739, EC 5.3.1.9). Catalysed by glucose-6-phosphate isomerase: TCCBUS3UF1_510.
  Glycolate + Oxygen <=> Glyoxylate + Hydrogen peroxide (R00475, EC 1.1.3.15). Catalysed by glycolate dehydrogenase FAD-linked subunit: TCCBUS3UF1_17180, TCCBUS3UF1_8130; glycolate dehydrogenase FAD-binding subunit: TCCBUS3UF1_17190; glycolate dehydrogenase iron-sulfur subunit: TCCBUS3UF1_17200.
  Glyoxylate + L-Glutamate <=> 2-Oxoglutarate + Glycine. Glycine + 2-Oxoglutarate <=> Glyoxylate + L-Glutamate (R00372, EC 2.6.1.44, 2.6.1.-). Catalysed by alanine-glyoxylate transaminase / serine-glyoxylate transaminase / serine-pyruvate transaminase: TCCBUS3UF1_19850; 2-aminoadipate transaminase: TCCBUS3UF1_7310.
  Glyoxylate <=> Glycine. L-Alanine + Glyoxylate <=> Pyruvate + Glycine (R00369, EC 2.6.1.44, 2.6.1.-). Catalysed by alanine-glyoxylate transaminase / serine-glyoxylate transaminase / serine-pyruvate transaminase: TCCBUS3UF1_19850; 2-aminoadipate transaminase: TCCBUS3UF1_7310.
  D-Ribulose 1-phosphate <=> Glycerone phosphate. D-Ribulose 1-phosphate <=> Glycerone phosphate + Glycolaldehyde (R12696, EC 4.1.2.17). Catalysed by L-fuculose-phosphate aldolase: TCCBUS3UF1_19110.
  Demethylmenaquinol <=> Menaquinol. Demethylmenaquinol + S-Adenosyl-L-methionine <=> Menaquinol + S-Adenosyl-L-homocysteine (R09736, EC 2.1.1.163). Catalysed by demethylmenaquinone methyltransferase / 2-methoxy-6-polyprenyl-1,4-benzoquinol methylase: TCCBUS3UF1_3470.
  4-Hydroxybenzoate + all-trans-Polyprenyl diphosphate <=> 4-Hydroxy-3-polyprenylbenzoate. all-trans-Polyprenyl diphosphate + 4-Hydroxybenzoate <=> 4-Hydroxy-3-polyprenylbenzoate + Diphosphate (R05000, EC 2.5.1.39). Catalysed by 4-hydroxybenzoate polyprenyltransferase: TCCBUS3UF1_10680.
  4-Hydroxy-3-polyprenylbenzoate <=> 2-Polyprenylphenol. 2-Polyprenylphenol + CO2 <=> 4-Hydroxy-3-polyprenylbenzoate (R04985, EC 4.1.1.98). Catalysed by 4-hydroxy-3-polyprenylbenzoate decarboxylase: TCCBUS3UF1_3870; flavin prenyltransferase: TCCBUS3UF1_21110.
  2-Methoxy-6-all-trans-polyprenyl-1,4-benzoquinol <=> 5-Methoxy-2-methyl-3-(all-trans-polyprenyl)benzene-1,4-diol. S-Adenosyl-L-methionine + 2-Methoxy-6-all-trans-polyprenyl-1,4-benzoquinol <=> S-Adenosyl-L-homocysteine + 5-Methoxy-2-methyl-3-(all-trans-polyprenyl)benzene-1,4-diol (R09737, EC 2.1.1.201). Catalysed by demethylmenaquinone methyltransferase / 2-methoxy-6-polyprenyl-1,4-benzoquinol methylase: TCCBUS3UF1_3470.
  D-Xylulose <=> D-Xylulose 5-phosphate. ATP + D-Xylulose <=> ADP + D-Xylulose 5-phosphate (R01639, EC 2.7.1.17). Catalysed by xylulokinase: TCCBUS3UF1_1940.
  trans-Cinnamate <=> cis-3-(3-Carboxyethenyl)-3,5-cyclohexadiene-1,2-diol. trans-Cinnamate + Oxygen + NADH + H+ <=> cis-3-(3-Carboxyethenyl)-3,5-cyclohexadiene-1,2-diol + NAD+ (R06783, EC 1.14.12.19). Catalysed by 3-phenylpropionate/trans-cinnamate dioxygenase ferredoxin component: TCCBUS3UF1_19430.
  p-Tolualdehyde <=> Toluate. p-Tolualdehyde + NADP+ + H2O <=> Toluate + NADPH + H+ (R05289, EC 1.2.1.28). Catalysed by benzaldehyde dehydrogenase (NAD): TCCBUS3UF1_12960.
  2-Methylbenzaldehyde <=> o-Toluate. 2-Methylbenzaldehyde + NADP+ + H2O <=> o-Toluate + NADPH + H+ (R05663, EC 1.2.1.28). Catalysed by benzaldehyde dehydrogenase (NAD): TCCBUS3UF1_12960.
  3-Methylbenzaldehyde <=> m-Methylbenzoate. 3-Methylbenzaldehyde + NADP+ + H2O <=> m-Methylbenzoate + NADPH + H+ (R05664, EC 1.2.1.28). Catalysed by benzaldehyde dehydrogenase (NAD): TCCBUS3UF1_12960.
  D-Fructose 6-phosphate <=> D-Mannose 6-phosphate. D-Mannose 6-phosphate <=> D-Fructose 6-phosphate (R00772, EC 5.3.1.8). Catalysed by mannose-6-phosphate isomerase: TCCBUS3UF1_18110.
  Oxaloacetate <=> L-Aspartate. L-Aspartate + 2-Oxoglutarate <=> Oxaloacetate + L-Glutamate (R00355, EC 2.6.1.1). Catalysed by aspartate aminotransferase: TCCBUS3UF1_22070.
  Anthraniloyl-CoA <=> 2-Methylquinolin-4-ol. Anthraniloyl-CoA + 2 Malonyl-CoA <=> 2-Methylquinolin-4-ol + 3 CO2 + 3 CoA (R12049, EC 2.3.1.-). Catalysed by acyl carrier protein: TCCBUS3UF1_7340.
  Indoleglycerol phosphate <=> Indole. Indoleglycerol phosphate <=> Indole + D-Glyceraldehyde 3-phosphate (R02340, EC 4.2.1.20). Catalysed by tryptophan synthase alpha chain: TCCBUS3UF1_15900; tryptophan synthase beta chain: TCCBUS3UF1_15910.
  Acetate <=> Acetyl-CoA. ATP + Acetate + CoA <=> AMP + Diphosphate + Acetyl-CoA (R00235, EC 6.2.1.1). Catalysed by acetyl-CoA synthetase: TCCBUS3UF1_14960, TCCBUS3UF1_8370, TCCBUS3UF1_8380, TCCBUS3UF1_8390.
  2-Aminomuconate semialdehyde <=> 2-Aminomuconate. 2-Aminomuconate semialdehyde + NAD+ + H2O <=> 2-Aminomuconate + H+ + NADH (R03889, EC 1.2.1.32). Catalysed by aminomuconate-semialdehyde/2-hydroxymuconate-6-semialdehyde dehydrogenase: TCCBUS3UF1_13030.
  5,10-Methylenetetrahydrofolate <=> 5-Methyltetrahydrofolate. 5-Methyltetrahydrofolate + NAD+ <=> 5,10-Methylenetetrahydrofolate + NADH + H+ (R07168, EC 1.5.1.54). Catalysed by methylenetetrahydrofolate reductase (NADH): TCCBUS3UF1_21210.
  Cadaverine <=> 5-Aminopentanal. Cadaverine + 2-Oxoglutarate <=> 5-Aminopentanal + L-Glutamate (R12214, EC 2.6.1.82). Catalysed by putrescine aminotransferase: TCCBUS3UF1_14270.
  Thiamin monophosphate <=> Thiamine. Thiamin monophosphate + H2O <=> Thiamine + Orthophosphate (R02135, EC 3.1.3.1). Catalysed by alkaline phosphatase: TCCBUS3UF1_13410.
  Thiamine <=> Thiamin diphosphate. ATP + Thiamine <=> AMP + Thiamin diphosphate (R00619, EC 2.7.6.2). Catalysed by thiamine pyrophosphokinase: TCCBUS3UF1_5870.
  S-Ribosyl-L-homocysteine <=> L-Homocysteine. S-Ribosyl-L-homocysteine <=> (S)-4,5-Dihydroxypentane-2,3-dione + L-Homocysteine (R01291, EC 4.4.1.21). Catalysed by S-ribosylhomocysteine lyase: TCCBUS3UF1_7090.
  Ammonia <=> L-Glutamine. ATP + L-Glutamate + Ammonia <=> ADP + Orthophosphate + L-Glutamine (R00253, EC 6.3.1.2). Catalysed by glutamine synthetase: TCCBUS3UF1_6750.
  (2R)-O-Phospho-3-sulfolactate <=> (2R)-3-Sulfolactate. (2R)-O-Phospho-3-sulfolactate + H2O <=> (2R)-3-Sulfolactate + Orthophosphate (R05789, EC 3.1.3.71). Catalysed by 2-phosphosulfolactate phosphatase: TCCBUS3UF1_17130.
  (2R)-3-Sulfolactate <=> 3-Sulfopyruvate. (2R)-3-Sulfolactate + NAD+ <=> 3-Sulfopyruvate + NADH + H+ (R07136, EC 1.1.1.37). Catalysed by malate dehydrogenase: TCCBUS3UF1_8010.
  L-Arginine <=> L-Ornithine + Urea. L-Arginine + H2O <=> L-Ornithine + Urea (R00551, EC 3.5.3.1). Catalysed by arginase: TCCBUS3UF1_7400.
  D-Glyceraldehyde <=> D-Glycerate. D-Glyceraldehyde + H2O + Oxidized ferredoxin <=> D-Glycerate + H+ + Reduced ferredoxin (R08571, EC 1.2.7.5). Catalysed by aldehyde:ferredoxin oxidoreductase: TCCBUS3UF1_12120, TCCBUS3UF1_16620, TCCBUS3UF1_20860.
  3-Oxopropanoate <=> Acetyl-CoA. 3-Oxopropanoate + CoA + NAD+ <=> Acetyl-CoA + CO2 + NADH + H+ (R00705, EC 1.2.1.18, 1.2.1.27). Catalysed by malonate-semialdehyde dehydrogenase (acetylating) / methylmalonate-semialdehyde dehydrogenase: TCCBUS3UF1_12760.
  3-Oxopropanoate <=> Acetyl-CoA. 3-Oxopropanoate + CoA + NADP+ <=> Acetyl-CoA + CO2 + NADPH + H+ (R00706, EC 1.2.1.18). Catalysed by malonate-semialdehyde dehydrogenase (acetylating) / methylmalonate-semialdehyde dehydrogenase: TCCBUS3UF1_12760.
  O-Phospho-L-homoserine <=> L-Threonine. O-Phospho-L-homoserine + H2O <=> L-Threonine + Orthophosphate (R01466, EC 4.2.3.1). Catalysed by threonine synthase: TCCBUS3UF1_17590.
  Reduced FMN <=> FMN. Reduced FMN + NAD+ <=> FMN + NADH + H+ (R05705, EC 1.5.1.36). Catalysed by flavin reductase (NADH): TCCBUS3UF1_12420.
  Acetoacetate <=> (R)-3-Hydroxybutanoate. (R)-3-Hydroxybutanoate + NAD+ <=> Acetoacetate + NADH + H+ (R01361, EC 1.1.1.30). Catalysed by 3-hydroxybutyrate dehydrogenase: TCCBUS3UF1_14620.
  L-Serine <=> Pyruvate. L-Serine <=> Pyruvate + Ammonia (R00220, EC 4.3.1.17). Catalysed by L-serine dehydratase: TCCBUS3UF1_11000, TCCBUS3UF1_14690.
  D-Glucose 1-phosphate <=> dTDP-glucose. dTTP + D-Glucose 1-phosphate <=> Diphosphate + dTDP-glucose (R02328, EC 2.7.7.24). Catalysed by glucose-1-phosphate thymidylyltransferase: TCCBUS3UF1_20370.
  1D-myo-Inositol 3-phosphate <=> myo-Inositol. 1D-myo-Inositol 3-phosphate + H2O <=> myo-Inositol + Orthophosphate (R01187, EC 3.1.3.25). Catalysed by myo-inositol-1(or 4)-monophosphatase: TCCBUS3UF1_5480.
  Sulfate <=> Adenylyl sulfate. ATP + Sulfate <=> Diphosphate + Adenylyl sulfate (R00529, EC 2.7.7.4). Catalysed by sulfate adenylyltransferase: TCCBUS3UF1_13540.
  3'-Phosphoadenylyl sulfate <=> Sulfite. Thioredoxin + 3'-Phosphoadenylyl sulfate <=> Thioredoxin disulfide + Sulfite + Adenosine 3',5'-bisphosphate (R02021, EC 1.8.4.8). Catalysed by phosphoadenosine phosphosulfate reductase: TCCBUS3UF1_13510.
  2-Oxo-2,3-dihydrofuran-5-acetate <=> 3-Oxoadipate. 2-Oxo-2,3-dihydrofuran-5-acetate + H2O <=> 3-Oxoadipate (R02991, EC 3.1.1.24). Catalysed by 3-oxoadipate enol-lactonase: TCCBUS3UF1_13620.
  1-Acyl-sn-glycerol 3-phosphate <=> Phosphatidate. Phosphatidate + CoA <=> 1-Acyl-sn-glycerol 3-phosphate + Acyl-CoA (R02241, EC 2.3.1.51). Catalysed by 1-acyl-sn-glycerol-3-phosphate acyltransferase: TCCBUS3UF1_10110, TCCBUS3UF1_18140.
  (S)-1-Pyrroline-5-carboxylate <=> L-Proline. L-Proline + NAD+ <=> (S)-1-Pyrroline-5-carboxylate + NADH + H+ (R01248, EC 1.5.1.2). Catalysed by pyrroline-5-carboxylate reductase: TCCBUS3UF1_15450.
  4-Aminobutanoate <=> Succinate semialdehyde. 4-Aminobutanoate + 2-Oxoglutarate <=> Succinate semialdehyde + L-Glutamate (R01648, EC 2.6.1.19). Catalysed by 4-aminobutyrate aminotransferase: TCCBUS3UF1_12630; 4-aminobutyrate aminotransferase / (S)-3-amino-2-methylpropionate transaminase / 5-aminovalerate transaminase: TCCBUS3UF1_12040, TCCBUS3UF1_12090.
  alpha-D-Glucose 6-phosphate <=> D-Glucose 1-phosphate. D-Glucose 1-phosphate <=> alpha-D-Glucose 6-phosphate (R00959, EC 5.4.2.2). Catalysed by phosphoglucomutase: TCCBUS3UF1_20790.
  Benzaldehyde <=> Benzoate. Benzaldehyde + NAD+ + H2O <=> Benzoate + NADH + H+ (R01419, EC 1.2.1.28). Catalysed by benzaldehyde dehydrogenase (NAD): TCCBUS3UF1_12960.
  Phosphatidate <=> CDP-diacylglycerol. CTP + Phosphatidate <=> Diphosphate + CDP-diacylglycerol (R01799, EC 2.7.7.41). Catalysed by phosphatidate cytidylyltransferase: TCCBUS3UF1_15400.
  Fe-coproporphyrin III <=> Heme. Fe-coproporphyrin III + 2 S-Adenosyl-L-methionine <=> Heme + 2 CO2 + 2 5'-Deoxyadenosine + 2 L-Methionine (R12002, EC 1.3.98.6). Catalysed by AdoMet-dependent heme synthase: TCCBUS3UF1_170.
  L-Arogenate <=> L-Phenylalanine. L-Arogenate <=> L-Phenylalanine + H2O + CO2 (R00691, EC 4.2.1.51). Catalysed by prephenate dehydratase: TCCBUS3UF1_16010.
  O-Acetyl-L-serine + Hydrogen sulfide <=> L-Cysteine. O-Acetyl-L-serine + Hydrogen sulfide <=> L-Cysteine + Acetate (R00897, EC 2.5.1.47). Catalysed by cysteine synthase: TCCBUS3UF1_300.
  UDP-N-acetyl-alpha-D-glucosamine <=> UDP-N-acetyl-D-mannosamine (R00420, EC 5.1.3.14). Catalysed by UDP-N-acetylglucosamine 2-epimerase (non-hydrolysing): TCCBUS3UF1_6900.
  Hexadecanoic acid <=> Palmitoyl-CoA. ATP + Hexadecanoic acid + CoA <=> AMP + Palmitoyl-CoA + Diphosphate (R01280, EC 6.2.1.3). Catalysed by long-chain-fatty-acid---CoA ligase: TCCBUS3UF1_1050, TCCBUS3UF1_14180, TCCBUS3UF1_16790, TCCBUS3UF1_16880, TCCBUS3UF1_17060.
  Ubiquinone + NADH + H+ => Ubiquinol + NAD+. Ubiquinone + NADH + H+ + 4 H+ <=> Ubiquinol + NAD+ + 4 H+ (R11945, EC 7.1.1.2). Catalysed by NADH-quinone oxidoreductase subunit A: TCCBUS3UF1_7550; NADH-quinone oxidoreductase subunit B: TCCBUS3UF1_7540; NADH-quinone oxidoreductase subunit C: TCCBUS3UF1_7530; NADH-quinone oxidoreductase subunit D: TCCBUS3UF1_7520; NADH-quinone oxidoreductase subunit E: TCCBUS3UF1_7510; NADH-quinone oxidoreductase subunit F: TCCBUS3UF1_11980, TCCBUS3UF1_7500; NADH-quinone oxidoreductase subunit G: TCCBUS3UF1_7490; NADH-quinone oxidoreductase subunit H: TCCBUS3UF1_7480; NADH-quinone oxidoreductase subunit I: TCCBUS3UF1_7470; NADH-quinone oxidoreductase subunit J: TCCBUS3UF1_7460; NADH-quinone oxidoreductase subunit K: TCCBUS3UF1_7450; NADH-quinone oxidoreductase subunit L: TCCBUS3UF1_7440; NADH-quinone oxidoreductase subunit M: TCCBUS3UF1_7430; NADH-quinone oxidoreductase subunit N: TCCBUS3UF1_7420; bidirectional [NiFe] hydrogenase diaphorase subunit: TCCBUS3UF1_11970.
  D-Ribose 5-phosphate <=> 5-Phospho-alpha-D-ribose 1-diphosphate. ATP + D-Ribose 5-phosphate <=> AMP + 5-Phospho-alpha-D-ribose 1-diphosphate (R01049, EC 2.7.6.1). Catalysed by ribose-phosphate pyrophosphokinase: TCCBUS3UF1_3660, TCCBUS3UF1_7110.
  Thiosulfate <=> Sulfate. Thiosulfate + 5 H2O + 8 Ferricytochrome c <=> 2 Sulfate + 8 Ferrocytochrome c + 10 H+ (R10151). Catalysed by L-cysteine S-thiosulfotransferase: TCCBUS3UF1_5930, TCCBUS3UF1_5970; L-cysteine S-thiosulfotransferase: TCCBUS3UF1_5940, TCCBUS3UF1_5960; S-sulfosulfanyl-L-cysteine sulfohydrolase: TCCBUS3UF1_5950; sulfane dehydrogenase subunit SoxC: TCCBUS3UF1_6010; sulfur-oxidizing protein SoxY: TCCBUS3UF1_5910; sulfur-oxidizing protein SoxZ: TCCBUS3UF1_5920; S-disulfanyl-L-cysteine oxidoreductase SoxD: TCCBUS3UF1_6020.
  D-Ribose 5-phosphate + D-Glyceraldehyde 3-phosphate + L-Glutamine <=> Pyridoxal phosphate. D-Ribose 5-phosphate + D-Glyceraldehyde 3-phosphate + L-Glutamine <=> Pyridoxal phosphate + L-Glutamate + 3 H2O + Orthophosphate (R10089, EC 4.3.3.6). Catalysed by pyridoxal 5'-phosphate synthase pdxS subunit: TCCBUS3UF1_15240; pyridoxal 5'-phosphate synthase pdxT subunit: TCCBUS3UF1_15200.
  2-Oxoadipate <=> Glutaryl-CoA. 2-Oxoadipate + CoA + NAD+ <=> Glutaryl-CoA + CO2 + NADH + H+ (R01933, EC 1.2.1.-). Catalysed by dihydrolipoyl dehydrogenase: TCCBUS3UF1_20200, TCCBUS3UF1_20460; 2-oxoglutarate dehydrogenase E2 component (dihydrolipoamide succinyltransferase): TCCBUS3UF1_20210.
  3-Dehydroshikimate <=> 3,4-Dihydroxybenzoate. 3-Dehydroshikimate <=> 3,4-Dihydroxybenzoate + H2O (R01627, EC 4.2.1.118). Catalysed by 3-dehydroshikimate dehydratase: TCCBUS3UF1_13230.
  Malonyl-[acyl-carrier protein] + Hexadecanoyl-[acp] <=> 3-Oxostearoyl-[acp]. Hexadecanoyl-[acp] + Malonyl-[acyl-carrier protein] <=> 3-Oxostearoyl-[acp] + Acyl-carrier protein + CO2 (R07762, EC 2.3.1.179). Catalysed by 3-oxoacyl-[acyl-carrier-protein] synthase II: TCCBUS3UF1_7330.
  3-Oxostearoyl-[acp] <=> (3R)-3-Hydroxyoctadecanoyl-[acyl-carrier protein]. 3-Oxostearoyl-[acp] + NADPH + H+ <=> (3R)-3-Hydroxyoctadecanoyl-[acyl-carrier protein] + NADP+ (R07763, EC 1.1.1.100). Catalysed by 3-oxoacyl-[acyl-carrier protein] reductase: TCCBUS3UF1_10010, TCCBUS3UF1_18050, TCCBUS3UF1_7350, TCCBUS3UF1_970.
  (3R)-3-Hydroxyoctadecanoyl-[acyl-carrier protein] <=> (2E)-Octadecenoyl-[acp]. (3R)-3-Hydroxyoctadecanoyl-[acyl-carrier protein] <=> (2E)-Octadecenoyl-[acp] + H2O (R07764, EC 2.3.1.-, 4.2.1.-). Catalysed by 3-hydroxyacyl-[acyl-carrier-protein] dehydratase: TCCBUS3UF1_19150.
  (2E)-Octadecenoyl-[acp] <=> Octadecanoyl-[acyl-carrier protein]. (2E)-Octadecenoyl-[acp] + NADH + H+ <=> Octadecanoyl-[acyl-carrier protein] + NAD+ (R07765, EC 1.3.1.9). Catalysed by enoyl-[acyl-carrier protein] reductase I: TCCBUS3UF1_21930.
  Retinol <=> Retinal. Retinol + NAD+ <=> Retinal + NADH + H+ (R02124, EC 1.1.1.1). Catalysed by alcohol dehydrogenase, propanol-preferring: TCCBUS3UF1_1650.
  Links beta-Carotene and Zeaxanthin. beta-Carotene + 4 Reduced ferredoxin + 2 H+ + 2 Oxygen <=> Zeaxanthin + 4 Oxidized ferredoxin + 2 H2O (R09747, EC 1.14.15.24). Catalysed by beta-carotene 3-hydroxylase: TCCBUS3UF1_10140.
  CoA <=> Acyl-carrier protein. CoA + Apo-[acyl-carrier protein] <=> Adenosine 3',5'-bisphosphate + Acyl-carrier protein (R01625, EC 2.7.8.7). Catalysed by holo-[acyl-carrier protein] synthase: TCCBUS3UF1_6270.
  Acetoacetyl-CoA <=> (S)-3-Hydroxybutanoyl-CoA. (S)-3-Hydroxybutanoyl-CoA + NADP+ <=> Acetoacetyl-CoA + NADPH + H+ (R01976, EC 1.1.1.157). Catalysed by 3-hydroxybutyryl-CoA dehydrogenase: TCCBUS3UF1_9020.
  3-Oxopropanoate <=> beta-Alanine. beta-Alanine + 2-Oxoglutarate <=> 3-Oxopropanoate + L-Glutamate (R00908, EC 2.6.1.19, 2.6.1.55). Catalysed by 4-aminobutyrate aminotransferase: TCCBUS3UF1_12630; 4-aminobutyrate aminotransferase / (S)-3-amino-2-methylpropionate transaminase / 5-aminovalerate transaminase: TCCBUS3UF1_12040, TCCBUS3UF1_12090; taurine---2-oxoglutarate transaminase: TCCBUS3UF1_12010.
  Propanoyl-CoA <=> 2-Methylacetoacetyl-CoA. Propanoyl-CoA + Acetyl-CoA <=> CoA + 2-Methylacetoacetyl-CoA (R00927, EC 2.3.1.16). Catalysed by acetyl-CoA acyltransferase: TCCBUS3UF1_11720, TCCBUS3UF1_14650.
  Propanoyl-CoA <=> Enzyme N6-(S-propyldihydrolipoyl)lysine. Propanoyl-CoA + Enzyme N6-(dihydrolipoyl)lysine <=> CoA + Enzyme N6-(S-propyldihydrolipoyl)lysine (R10998, EC 2.3.1.168). Catalysed by 2-oxoisovalerate dehydrogenase E2 component (dihydrolipoyl transacylase): TCCBUS3UF1_20450.
  L-Glutamate <=> L-Glutamine. L-Glutamine + H2O <=> L-Glutamate + Ammonia (R00256, EC 3.5.1.2, 6.3.5.5). Catalysed by carbamoyl-phosphate synthase large subunit: TCCBUS3UF1_10750; carbamoyl-phosphate synthase small subunit: TCCBUS3UF1_20140; phosphoribosylformylglycinamidine synthase subunit PurQ / glutaminase: TCCBUS3UF1_5260.
  L-Glutamate <=> D-Glutamate (R00260, EC 5.1.1.3). Catalysed by glutamate racemase: TCCBUS3UF1_3600.
  2-Oxoglutarate <=> L-Glutamate. 2 L-Glutamate + NADP+ <=> L-Glutamine + 2-Oxoglutarate + NADPH + H+ (R00114, EC 1.4.1.13). Catalysed by glutamate synthase (NADPH) large chain: TCCBUS3UF1_18400.
  L-Glutamate <=> (S)-1-Pyrroline-5-carboxylate. (S)-1-Pyrroline-5-carboxylate + NAD+ + 2 H2O <=> L-Glutamate + NADH + H+ (R00707, EC 1.2.1.88). Catalysed by 1-pyrroline-5-carboxylate dehydrogenase: TCCBUS3UF1_4410.
  2-Oxoglutarate <=> L-Glutamate. L-Glutamate + NAD+ + H2O <=> 2-Oxoglutarate + Ammonia + NADH + H+ (R00243, EC 1.4.1.3). Catalysed by glutamate dehydrogenase (NAD(P)+): TCCBUS3UF1_5010, TCCBUS3UF1_5020.
  Glyoxylate <=> (4R)-4-Hydroxy-2-oxoglutarate. (4R)-4-Hydroxy-2-oxoglutarate <=> Pyruvate + Glyoxylate (R00471, EC 4.1.3.16). Catalysed by 4-hydroxy-2-oxoglutarate aldolase: TCCBUS3UF1_14710.
  (4R)-4-Hydroxy-2-oxoglutarate <=> L-erythro-4-Hydroxyglutamate. L-erythro-4-Hydroxyglutamate + 2-Oxoglutarate <=> (4R)-4-Hydroxy-2-oxoglutarate + L-Glutamate (R05052, EC 2.6.1.1). Catalysed by aspartate aminotransferase: TCCBUS3UF1_22070.
  L-erythro-4-Hydroxyglutamate <=> L-1-Pyrroline-3-hydroxy-5-carboxylate. L-1-Pyrroline-3-hydroxy-5-carboxylate + NAD+ + 2 H2O <=> L-erythro-4-Hydroxyglutamate + NADH + H+ (R04444, EC 1.2.1.88). Catalysed by 1-pyrroline-5-carboxylate dehydrogenase: TCCBUS3UF1_4410.
  L-erythro-4-Hydroxyglutamate <=> L-1-Pyrroline-3-hydroxy-5-carboxylate. L-1-Pyrroline-3-hydroxy-5-carboxylate + NADP+ + 2 H2O <=> L-erythro-4-Hydroxyglutamate + NADPH + H+ (R04445, EC 1.2.1.88). Catalysed by 1-pyrroline-5-carboxylate dehydrogenase: TCCBUS3UF1_4410.
  L-erythro-4-Hydroxyglutamate <=> L-4-Hydroxyglutamate semialdehyde. L-erythro-4-Hydroxyglutamate + NADH + H+ <=> L-4-Hydroxyglutamate semialdehyde + NAD+ + H2O (R05051, EC 1.2.1.88). Catalysed by 1-pyrroline-5-carboxylate dehydrogenase: TCCBUS3UF1_4410.
  Glyoxylate <=> Glycolate. Glycolate + Acceptor <=> Glyoxylate + Reduced acceptor (R00476, EC 1.1.99.14). Catalysed by glycolate dehydrogenase FAD-linked subunit: TCCBUS3UF1_17180, TCCBUS3UF1_8130; glycolate dehydrogenase FAD-binding subunit: TCCBUS3UF1_17190; glycolate dehydrogenase iron-sulfur subunit: TCCBUS3UF1_17200.
  L-Serine + Glyoxylate <=> Glycine + Hydroxypyruvate. L-Serine + Pyruvate <=> Hydroxypyruvate + L-Alanine (R00585, EC 2.6.1.51). Catalysed by alanine-glyoxylate transaminase / serine-glyoxylate transaminase / serine-pyruvate transaminase: TCCBUS3UF1_19850.
  Glycine <=> L-2-Amino-3-oxobutanoic acid. Acetyl-CoA + Glycine <=> CoA + L-2-Amino-3-oxobutanoic acid (R00371, EC 2.3.1.29). Catalysed by glycine C-acetyltransferase: TCCBUS3UF1_4360.
  Glycine <=> L-Threonine. L-Threonine <=> Glycine + Acetaldehyde (R00751, EC 4.1.2.48). Catalysed by threonine aldolase: TCCBUS3UF1_10030.
  L-Threonine <=> L-2-Amino-3-oxobutanoic acid. L-Threonine + NAD+ <=> L-2-Amino-3-oxobutanoic acid + NADH + H+ (R01465, EC 1.1.1.103). Catalysed by threonine 3-dehydrogenase: TCCBUS3UF1_8860.
  (S)-Lactate <=> Acetate. (S)-Lactate + Oxygen <=> Acetate + CO2 + H2O (R00319, EC 1.13.12.4). Catalysed by lactate 2-monooxygenase: TCCBUS3UF1_20520.
  Acetate <=> Acetyl adenylate. ATP + Acetate <=> Diphosphate + Acetyl adenylate (R00316, EC 6.2.1.1). Catalysed by acetyl-CoA synthetase: TCCBUS3UF1_14960, TCCBUS3UF1_8370, TCCBUS3UF1_8380, TCCBUS3UF1_8390.
  Acetyl adenylate <=> Acetyl-CoA. Acetyl adenylate + CoA <=> AMP + Acetyl-CoA (R00236, EC 6.2.1.1). Catalysed by acetyl-CoA synthetase: TCCBUS3UF1_14960, TCCBUS3UF1_8370, TCCBUS3UF1_8380, TCCBUS3UF1_8390.
  Pyruvate <=> (R)-Lactate. (R)-Lactate + 2 Ferricytochrome c <=> Pyruvate + 2 Ferrocytochrome c + 2 H+ (R00197, EC 1.1.2.4). Catalysed by D-lactate dehydrogenase (cytochrome): TCCBUS3UF1_19020.
  Acetyl phosphate <=> Acetate. Acetyl phosphate + H2O <=> Acetate + Orthophosphate (R00317, EC 3.6.1.7). Catalysed by acylphosphatase: TCCBUS3UF1_8820.
  Pyruvate <=> (S)-Lactate. (S)-Lactate + NAD+ <=> Pyruvate + NADH + H+ (R00703, EC 1.1.1.27). Catalysed by L-lactate dehydrogenase: TCCBUS3UF1_13790.
  Pyruvate <=> L-Cysteine. L-Cysteine + H2O <=> Hydrogen sulfide + Pyruvate + Ammonia (R00782, EC 4.4.1.13). Catalysed by cysteine-S-conjugate beta-lyase: TCCBUS3UF1_3830.
  L-Cystine <=> Thiocysteine. L-Cystine + H2O <=> Pyruvate + Ammonia + Thiocysteine (R02408, EC 4.4.1.13). Catalysed by cysteine-S-conjugate beta-lyase: TCCBUS3UF1_3830.
  L-Cysteate <=> 3-Sulfopyruvate. L-Cysteate + 2-Oxoglutarate <=> 3-Sulfopyruvate + L-Glutamate (R02433, EC 2.6.1.1). Catalysed by aspartate aminotransferase: TCCBUS3UF1_22070.
  D-Alanine <=> D-Alanyl-D-alanine. ATP + 2 D-Alanine <=> ADP + Orthophosphate + D-Alanyl-D-alanine (R01150, EC 6.3.2.4). Catalysed by D-alanine-D-alanine ligase: TCCBUS3UF1_7140.
  Pyruvate <=> Mercaptopyruvate. Mercaptopyruvate + Thioredoxin <=> Hydrogen sulfide + Pyruvate + Thioredoxin disulfide (R03105, EC 2.8.1.2). Catalysed by thiosulfate/3-mercaptopyruvate sulfurtransferase: TCCBUS3UF1_11010, TCCBUS3UF1_3810.
  3-Sulfinylpyruvate <=> 3-Sulfino-L-alanine. 3-Sulfino-L-alanine + 2-Oxoglutarate <=> 3-Sulfinylpyruvate + L-Glutamate (R02619, EC 2.6.1.1). Catalysed by aspartate aminotransferase: TCCBUS3UF1_22070.
  L-Cysteine + [Enzyme]-cysteine <=> [Enzyme]-S-sulfanylcysteine. [Enzyme]-cysteine + L-Cysteine <=> [Enzyme]-S-sulfanylcysteine + L-Alanine (R07460, EC 2.8.1.7). Catalysed by cysteine desulfurase: TCCBUS3UF1_16800.
  Taurine <=> Sulfoacetaldehyde. Taurine + 2-Oxoglutarate <=> Sulfoacetaldehyde + L-Glutamate (R01684, EC 2.6.1.55). Catalysed by taurine---2-oxoglutarate transaminase: TCCBUS3UF1_12010.
  Mercaptopyruvate <=> L-Cysteine. L-Cysteine + 2-Oxoglutarate <=> Mercaptopyruvate + Glutamate (R00896, EC 2.6.1.1). Catalysed by aspartate aminotransferase: TCCBUS3UF1_22070.
  Phosphoenolpyruvate <=> Pyruvate. Nucleoside triphosphate + Pyruvate <=> NDP + Phosphoenolpyruvate (R02320, EC 2.7.1.40). Catalysed by pyruvate kinase: TCCBUS3UF1_11470, TCCBUS3UF1_40.
  Oxaloacetate <=> L-Aspartate. L-Aspartate + H2O + Oxygen <=> Oxaloacetate + Ammonia + Hydrogen peroxide (R00357, EC 1.4.3.16). Catalysed by L-aspartate oxidase: TCCBUS3UF1_12220.
  Glyoxylate <=> Glycolate. Glycolate + NAD+ <=> Glyoxylate + NADH + H+ (R00717, EC 1.1.1.26). Catalysed by glyoxylate reductase: TCCBUS3UF1_16210.
  2-Oxoglutarate <=> Succinyl-CoA. 2-Oxoglutarate + CoA + NAD+ <=> Succinyl-CoA + CO2 + NADH + H+ (R08549, EC 1.2.1.105). Catalysed by 2-oxoglutarate dehydrogenase E1 component: TCCBUS3UF1_20230; dihydrolipoyl dehydrogenase: TCCBUS3UF1_20200, TCCBUS3UF1_20460; 2-oxoglutarate dehydrogenase E2 component (dihydrolipoamide succinyltransferase): TCCBUS3UF1_20210.
